SRR9206077.asm1 (Gibbons-Lab/2021_microbiome_course_data): genome-scale metabolic model of an organism or community that the file does not name
File SRR9206077.asm1.xml.gz in the GitHub repository Gibbons-Lab/2021_microbiome_course_data.
Description: This model was built with CarveMe version 1.5.1

The model has 2638 reactions, 1614 metabolites and 753 genes. Metabolites by compartment: cytosol 1088, periplasm 279, extracellular space 247.
The model file names no subsystems; reactions are grouped by the subsystem or pathway that their identifiers have in BiGG, VMH, KEGG or MetaCyc, so a group may be only a fragment of its pathway.

Subsystems (reactions, genes):
- Exchange and demand reactions: 242, 0
- Transport, Inner Membrane: 223, 82
- Alternate Carbon Metabolism: 138, 115
- Transport: 138, 93
- Nucleotide Salvage Pathway: 125, 61
- Cofactor and Prosthetic Group Biosynthesis: 125, 107
- Glycerophospholipid metabolism: 110, 21
- PHAs Metabolism: 95, 3
- Transport, Outer Membrane Porin: 89, 5
- Fatty Acid Metabolism: 59, 12
- Inorganic Ion Transport and Metabolism: 54, 52
- Nucleotide Metabolism: 47, 19
- Reactions with no subsystem: 45, 34
- Cell Envelope Biosynthesis: 44, 32
- Transport, extracellular: 43, 30
- Transport, Outer Membrane: 40, 7
- Membrane Lipid Metabolism: 36, 15
- Murein Recycling: 34, 17
- Amino Acid Metabolism: 31, 21
- Arginine and proline metabolism: 30, 20
- Cholesterol degradation: 29, 2
- Glycolysis / Gluconeogenesis: 29, 47
- Purine and Pyrimidine Biosynthesis: 28, 30
- Methionine Metabolism: 27, 19
- Oxidative Phosphorylation: 26, 37
- Valine, leucine, and isoleucine metabolism: 21, 21
- Tyrosine, Tryptophan, and Phenylalanine Metabolism: 21, 28
- Pyruvate metabolism: 20, 25
- Cofactor and Prosthetic Group Metabolism: 20, 24
- Pyrimidine metabolism: 20, 7
- Histidine metabolism: 19, 16
- Amino acids and related molecules: 18, 12
- Folate Metabolism: 18, 19
- Cysteine Metabolism: 17, 24
- Butanoate metabolism: 17, 15
- Citric Acid Cycle: 16, 21
- Threonine and Lysine Metabolism: 15, 21
- Pentose phosphate pathway: 15, 18
- Nitrogen metabolism: 14, 11
- Transport, solvent extrusion: 14, 8
- Glycine and Serine Metabolism: 12, 16
- Starch and sucrose metabolism: 12, 9
- Lipid Metabolism: 11, 7
- Carbohydrates and related molecules: 11, 8
- Xenobiotic tolerance: 11, 4
- Murein Biosynthesis: 11, 8
- Purine metabolism: 10, 7
- ATP-driven transport: 10, 7
- Lysine metabolism: 9, 4
- Valine, leucine and isoleucine degradation: 9, 8
- Alanine and Aspartate Metabolism: 9, 15
- Fructose and mannose metabolism: 8, 11
- Carbohydrate Metabolism: 8, 5
- Energy Production and Conversion: 8, 7
- Iron uptake and metabolism: 8, 4
- Polyprenyl Metabolism: 8, 4
- Glutamate metabolism: 8, 16
- Metabolite Repair: 8, 2
- Central Metabolism: 7, 8
- Nucleotides and nucleic acids: 7, 3
- Transport, ABC system: 7, 6
- Alternate Carbon, Levulinate Metabolism: 7, 2
- Nucleotides: 7, 7
- Transport of unknown mechanism: 7, 1
- Redox Metabolism: 7, 7
- Aromatic Compound degradation: 7, 4
- Fatty acid activation: 7, 4
- Secondary transporters: 6, 5
- Fatty Acid Degradation: 6, 6
- Selenoamino acid metabolism: 6, 6
- Methylglyoxal Metabolism: 6, 8
- Glycine, serine and threonine metabolism: 6, 9
- Alternate Carbon and Nitrogen source, Amines and Polyamines Metabolism: 6, 1
- Folate biosynthesis: 6, 4
- Aromatic Compounds Degradation, B Ketoadipate pathway: 5, 0
- 4 hydroxyphenylacetate catabolism: 5, 1
- Lysine biosynthesis: 5, 4
- Thiamine metabolism: 5, 3
- TCA cycle: 5, 9
- Sulfur metabolism: 5, 3
- Galactose metabolism: 5, 4
- Glyoxylate Metabolism: 5, 4
- Vitamins and Cofactor Biosynthesis: 5, 3
- NAD Metabolism: 5, 3
- Lipids: 4, 6
- Propanoate metabolism: 4, 4
- Alginate biosynthesis: 4, 2
- Heavy Metal Tolerance: 4, 4
- Energy Metabolism: 4, 3
- Membrane bioenergetics: 4, 4
- Sterol Biosynthesis: 4, 1
- Fatty acid synthesis: 4, 7
- Xylan Metabolism: 4, 2
- Anaplerotic Reactions: 4, 4
- Pentose and glucuronate interconversions: 3, 3
- Amino acid metabolism: Valine, Leucine and Isoleucine biosynthesis: 3, 3
- Riboflavin metabolism: 3, 4
- Other Amino Acid Metabolism: 3, 2
- Phenylalanine, tyrosine and tryptophan biosynthesis: 3, 4
- Nicotinate and nicotinamide metabolism: 3, 2
- Glyoxylate and dicarboxylate metabolism: 3, 5
- One carbon pool by folate: 3, 4
- Oxidoreduction of electron transfer metabolites: 3, 4
- Terpenoid backbone biosynthesis: 3, 3
- Stickland Reaction: 3, 2
- Mannan Metabolism: 3, 1
- Inositol phosphate metabolism: 3, 3
- Pantothenate and CoA biosynthesis: 2, 2
- Ubiquinone and other terpenoid-quinone biosynthesis: 2, 2
- Benzoate degradation: 2, 1
- aminophosphonate metabolism: 2, 2
- Coenzymes and prosthetic groups: 2, 2
- Purine metabolism (De novo): 2, 2
- beta-Alanine metabolism: 2, 3
- ROS Detoxification: 2, 2
- Photosynthesis: 2, 2
- Glucan Metabolism: 2, 3
- Nitrite metabolism: 2, 2
- Tyrosine metabolism: 2, 1
- Channel-type facilitator: 2, 4
- Cell Wall/Membrane/Envelope Metabolism: 2, 2
- Biomass and maintenance functions: 2, 2
- Gluconeogenesis: 2, 1
- Inorganic polyphosphates metabolism: 2, 1
- Aminosugar metabolism: 2, 6
- Alternate Carbon: 1, 1
- Alternate Carbon, Butanediol Metabolism: 1, 2
- Amino acid metabolism: Cysteine and Methionine metabolism: 1, 1
- IMP Biosynthesis: 1, 2
- Glycerolipid metabolism: 1, 2
- Alanine, aspartate and glutamate metabolism: 1, 1
- Cell Envelope Biosynthesis, Cellulose Metabolism: 1, 1
- Other function: 1, 1
- Alternate Carbon and Nitrogen source, D Amino acids Metabolism: 1, 0
- Pyrimidine Biosynthesis: 1, 1
- Alternate Carbon, Ascorbate and Aldarate Metabolism: 1, 1
- Pyrimidine catabolism: 1, 2
- Methionine Salvage: 1, 0
- Methane metabolism: 1, 2
- Phosphate and sulfur: 1, 0
- Cholesterol metabolism: 1, 3
- Lysine degradation: 1, 0
- Photorespiration/Glyoxylate Degredation: 1, 1
- Calvin cycle/Pentose phosphate pathway: 1, 1
- Glutathione metabolism: 1, 2
- Hydrogen production: 1, 2
- Teichoic acid biosynthesis: 1, 1
- Sulfite metabolism: 1, 0
- Aromatic Compounds Degradation, Toluene Pathway: 1, 0
- Citrate cycle (TCA cycle): 1, 1
- Fatty acid elongation: 1, 5
- L-alpha-aminoadipic acid (L-AAA) biosynthesis: 1, 0
- Laminarine Metabolism: 1, 2
- Membrane Metabolism: 1, 1
- Cofactor and Prosthetic Group Biosynthesis, Terpenoid backbone biosynthesis: 1, 1
- Cofactor biosynthesis: Folate biosynthesis: 1, 2
- Respiratory chain: 1, 6
- Other: 1, 0
- Aromatic Acid Breakdown: 1, 1
- Phenylalanine metabolism: 1, 0
- Aromatic Compounds Degradation, Phenylacetyl CoA Catabolom: 1, 0
- CoA Biosynthesis: 1, 1
- Translation: 1, 1
- Vitamin B6 metabolism: 1, 1
- Pyridoxine Metabolism: 1, 1
- Raffinose Metabolism: 1, 2
- Glycogen and sucrose metabolism: 1, 1
- FUM transport: 1, 1
- Thiamin Biosynthesis: 1, 1
- Tryptophan metabolism: 1, 5

Biomass reaction Biomass reaction: 0.000223 10-Formyltetrahydrofolate + 0.513689 L-Alanine + 0.000223 S-Adenosyl-L-methionine + 0.295792 L-Arginine + 0.241055 L-Asparagine + 0.241055 L-Aspartate + 54.1248 ATP + 0.005205 Calcium + 0.005205 Chloride + 0.000576 Coenzyme A + 0.0001 Co2+ + 0.133508 CTP + 0.000709 Copper + 0.09158 L-Cysteine + 0.026166 DATP + 0.027017 DCTP + 0.027017 DGTP + 0.026166 DTTP + 0.000223 Flavin adenine dinucleotide oxidized + 0.006715 Fe2+ + 0.007808 Iron (Fe3+) + 0.26316 L-Glutamine + 0.26316 L-Glutamate + 0.612638 Glycine + 0.215096 GTP + 48.6015 H2O + 0.094738 L-Histidine + 0.290529 L-Isoleucine + 0.195193 Potassium + 0.450531 L-Leucine + 0.343161 L-Lysine + 0.153686 L-Methionine + 0.008675 Magnesium + 0.000223 5,10-Methylenetetrahydrofolate + 0.000691 Manganese + 0.0001 Menaquinol 8 + 0.001831 Nicotinamide adenine dinucleotide + 0.000447 Nicotinamide adenine dinucleotide phosphate + 0.185265 L-Phenylalanine + 0.221055 L-Proline + 0.000223 Pyridoxal 5'-phosphate + 0.000223 Riboflavin C17H20N4O6 + 0.215792 L-Serine + 0.004338 Sulfate + 0.000223 5,6,7,8-Tetrahydrofolate + 0.000223 Thiamine diphosphate + 0.253687 L-Threonine + 0.056843 L-Tryptophan + 0.137896 L-Tyrosine + 0.1 Undecaprenyl-diphospho-N-acetylmuramoyl-(N-acetylglucosamine)-L-ala-D-glu-meso-2,6-diaminopimeloyl-D-ala-D-ala + 0.144104 UTP + 0.423162 L-Valine + 0.000341 Zinc => 53.95 ADP + 53.95 H+ + 53.9457 Phosphate + 0.773903 Diphosphate